modelPtHT (jdtibochab/sensitivityAnalysis): Calvin-Benson cycle
Organism: Phaeodactylum tricornutum CCAP 1055/1
10 reactions and 13 genes.

1. Glyceraldehyde-3-phosphate dehydrogenase (NADP+) (phosphorylating), EC 1.2.1.13, 1.2.1.59
   H+ + NADPH + 3-Phospho-D-glyceroyl phosphate ⇌ Phosphate + NADP+ + Glyceraldehyde 3-phosphate  (chloroplast)
   Genes: GapC1 [PHATRDRAFT_22122]

2. Triosephosphate isomerase, EC 5.3.1.1
   Dihydroxyacetone phosphate ⇌ Glyceraldehyde 3-phosphate  (chloroplast)
   Genes: PHATRDRAFT_18228 or PHATRDRAFT_50738

3. Fructose-bisphosphate aldolase, chloroplast, EC 4.1.2.13
   D-Fructose 1,6-bisphosphate ⇌ Glyceraldehyde 3-phosphate + Dihydroxyacetone phosphate  (chloroplast)
   Genes: FbaC2 [PHATRDRAFT_22993] or PHATRDRAFT_draft825 or PHATRDRAFT_41423

4. Transketolase 1, EC 2.2.1.1
   Alpha-D-Ribose 5-phosphate + D-Xylulose 5-phosphate ⇌ Glyceraldehyde 3-phosphate + Sedoheptulose 7-phosphate  (chloroplast)
   Genes: PHATRDRAFT_41856

5. Transketolase 2
   D-Fructose 6-phosphate + Glyceraldehyde 3-phosphate ⇌ D-Erythrose 4-phosphate + D-Xylulose 5-phosphate  (chloroplast)
   Genes: PHATRDRAFT_41856

6. D-Ribulose-5-Phosphate 3-Epimerase, EC 5.1.3.1
   D-Ribulose 5-phosphate ⇌ D-Xylulose 5-phosphate  (chloroplast)
   Genes: Rpe [PHATRDRAFT_53935]

7. Phosphoglycerate kinase, chloroplast, EC 2.7.2.3
   ADP + 3-Phospho-D-glyceroyl phosphate ⇌ ATP + 3-Phospho-D-glycerate  (chloroplast)
   Genes: PHATRDRAFT_29157

8. Beta-D-Fructose 1,6-bisphosphate 1-phosphohydrolase, chloroplast, EC 3.1.3.11
   H2O + D-Fructose 1,6-bisphosphate → Phosphate + D-Fructose 6-phosphate  (chloroplast)
   Genes: PHATRDRAFT_31994 or PHATRDRAFT_2793

9. Ribose-5-phosphate isomerase, EC 5.3.1.6
   Alpha-D-Ribose 5-phosphate ⇌ D-Ribulose 5-phosphate  (chloroplast)
   Genes: PHATRDRAFT_13382

10. Phosphoribulokinase, EC 2.7.1.19
   ATP + D-Ribulose 5-phosphate → H+ + ADP + D-Ribulose 1,5-bisphosphate  (chloroplast)
   Genes: PHATRDRAFT_10208